912594.4 (emmamglass/ProbioticsAndWomensHealth): Exchange and demand reactions
Organism: Mycolicibacterium iranicum
46 reactions.

Boundary reactions, extracellular, both ways: BIOT; Adenosine; Phosphate; Na+; Choline; Cl-; Cytidine; Mn2+; Ca2+; L-Leucine; Mg; PAN; Citrulline; L-Tryptophan; L-Proline; Citrate; K+; L-Tyrosine; Co2+; L-Valine; Folate; Thiamin; L-Methionine; Pyridoxol; Sulfate; Fe2+; Riboflavin; Oxaloacetate; L-Phenylalanine; H2O; H+; L-Alanine; L-Arginine; L-Asparagine; L-Aspartate; L-Cysteine; L-Glutamine; L-Glutamate; Glycine; L-Histidine; L-Isoleucine; L-Lysine; L-Serine; L-Threonine; D-Glucose.
Boundary reactions, cytosol, leaves the system: Biomass.